Lysine metabolism in Pseudoramibacter alactolyticus ATCC 23263
Subsystem of AGORA 1.03 Pseudoramibacter alactolyticus ATCC 23263, a genome-scale metabolic model of Pseudoramibacter alactolyticus ATCC 23263. It holds 7 reactions and 4 genes.

1. L,L-diaminopimelate aminotransferase
   LL-2,6-Diaminoheptanedioate + 2-Oxoglutarate <-> L-glutamate(1-) + H2O + H+ + 2,3,4,5-Tetrahydrodipicolinate  (cytosol)

2. N6-(L-1,3-Dicarboxypropyl)-L-lysine:NAD+ oxidoreductase
   H2O + NAD+ + L-saccharopinate(1-) <-> L-allysine + L-glutamate(1-) + H+ + NADH  (cytosol)
   Genes: g.3589.peg.678

3. Dihydrodipicolinate reductase (NADPH), reversible
   2,3-Dihydrodipicolinate + H+ + NADPH <-> NADP+ + 2,3,4,5-Tetrahydrodipicolinate  (cytosol)

4. Lysine biosynthesis AAA pathway 2/AcetylCoA to Lysine
   N2-Acetyl-L-aminoadipyl-delta-phosphate + NADPH -> N2-Acetyl-L-aminoadipate semialdehyde + NADP+ + phosphate  (cytosol)
   Genes: g.3589.peg.966

5. diaminopimelate epimerase, EC 5.1.1.7
   LL-2,6-Diaminoheptanedioate <-> meso-2,6-Diaminoheptanedioate  (cytosol)
   Genes: g.3589.peg.1073

6. diaminopimelate decarboxylase, EC 4.1.1.20
   meso-2,6-Diaminoheptanedioate + H+ -> CO2 + L-lysinium(1+)  (cytosol)
   Genes: g.3589.peg.1861

7. L-2-Amino-6-oxopimelate conversion to 2,3,4,5-Tetrahydrodipicolinate (spontaneous)
   L-2-Amino-6-oxopimelate -> H2O + H+ + 2,3,4,5-Tetrahydrodipicolinate  (cytosol)
   Genes: unknown gene